Pathway: Biosynthesis of secondary metabolites - Nocardiopsis alba (part 2 of 3)
KEGG pathway nal01110
Organism: Nocardiopsis alba (Prokaryotes > Bacteria > Actinomycetota > Nocardiopsis)
Genes are placed on KEGG's reference pathway by orthology. The organism may not use every step.
Only part of this genome's gene assignments is listed here.

## Photorespiration (module M00532, partly present)
Step 4: Hydrogen peroxide <=> Oxygen. 2 Hydrogen peroxide <=> Oxygen + 2 H2O (R00009, EC 1.11.1.6). Catalysed by catalase: B005_0217, catA (B005_4033), B005_5150.
Step 5: From the product of step 3: Glyoxylate + L-Glutamate <=> 2-Oxoglutarate + Glycine. Glycine + 2-Oxoglutarate <=> Glyoxylate + L-Glutamate (R00372, EC 2.6.1.44, 2.6.1.-). Catalysed by alanine-glyoxylate transaminase / serine-glyoxylate transaminase / serine-pyruvate transaminase: B005_5124; 2-aminoadipate transaminase: B005_4588.
  Alternative to step 5: Glyoxylate => Glycine. L-Alanine + Glyoxylate <=> Pyruvate + Glycine (R00369, EC 2.6.1.44, 2.6.1.-). Catalysed by alanine-glyoxylate transaminase / serine-glyoxylate transaminase / serine-pyruvate transaminase: B005_5124; 2-aminoadipate transaminase: B005_4588.
Step 6: Glycine <=> L-Serine. 5,10-Methylenetetrahydrofolate + Glycine + H2O <=> Tetrahydrofolate + L-Serine (R00945, EC 2.1.2.1). Catalysed by glycine hydroxymethyltransferase: B005_3296.
Step 7: L-Serine + Glyoxylate <=> Hydroxypyruvate + Glycine (R00588, EC 2.6.1.45). Catalysed by alanine-glyoxylate transaminase / serine-glyoxylate transaminase / serine-pyruvate transaminase: B005_5124.
Step 8: Hydroxypyruvate <=> D-Glycerate. Reaction R01388 or R01392.
Step 9: D-Glycerate <=> 3-Phospho-D-glycerate. Reaction R01514.
Step 10: From the product of step 7: Glycine <=> Ammonia. Glycine + Tetrahydrofolate + NAD+ <=> 5,10-Methylenetetrahydrofolate + Ammonia + CO2 + NADH + H+ (R01221, EC 1.4.1.27). Catalysed by glycine cleavage system P protein (glycine dehydrogenase): gcvP (B005_4083); dihydrolipoyl dehydrogenase: B005_0129, B005_1773; glycine cleavage system T protein (aminomethyltransferase): gcvT (B005_3298); glycine cleavage system H protein: gcvH (B005_3297).

## Trehalose biosynthesis, D-glucose-1P => trehalose (module M00565, partly present)
Step 1: D-Glucose 1-phosphate <=> ADP-glucose. Reaction R00948.
Step 2: ADP-glucose <=> Amylose. Reaction R02421.
Step 3: Amylose <=> Starch (R02110, EC 2.4.1.18). Catalysed by 1,4-alpha-glucan branching enzyme: glgB (B005_3110).
Step 4: Starch <=> Maltodextrin. Starch + n H2O <=> (n+1) Maltodextrin (R11261, EC 3.2.1.68). Catalysed by isoamylase: glgX (B005_5364).
Step 5: Maltodextrin <=> 1-alpha-D-[(1->4)-alpha-D-Glucosyl](n-1)-alpha-D-glucopyranoside (R01824, EC 5.4.99.15). Catalysed by (1->4)-alpha-D-glucan 1-alpha-D-glucosylmutase: treY (B005_4549).
Step 6: 1-alpha-D-[(1->4)-alpha-D-Glucosyl](n-1)-alpha-D-glucopyranoside <=> alpha,alpha-Trehalose. 1-alpha-D-[(1->4)-alpha-D-Glucosyl](n-1)-alpha-D-glucopyranoside + H2O <=> alpha,alpha-Trehalose + Maltodextrin (R11256, EC 3.2.1.141). Catalysed by maltooligosyltrehalose trehalohydrolase: treZ (B005_4553).

## Phenylalanine biosynthesis, chorismate => phenylpyruvate => phenylalanine (module M00024, partly present)
Step 1: Chorismate <=> Prephenate (R01715, EC 5.4.99.5). Catalysed by chorismate mutase: B005_3822; chorismate mutase: aroH (B005_3903).
Step 2: Prephenate <=> Phenylpyruvate. Prephenate <=> Phenylpyruvate + H2O + CO2 (R01373, EC 4.2.1.51, 4.2.1.91). Catalysed by cyclohexadienyl dehydratase: pheC (B005_0259); prephenate dehydratase: pheA (B005_1892).
Step 3: Phenylpyruvate <=> L-Phenylalanine. L-Phenylalanine + 2-Oxoglutarate <=> Phenylpyruvate + L-Glutamate (R00694, EC 2.6.1.1, 2.6.1.9). Catalysed by aspartate aminotransferase: B005_2677, B005_3498; histidinol-phosphate aminotransferase: B005_2221, B005_3834.

## dTDP-D-forosamine biosynthesis (module M00802, partly present)
Step 1: dTDP-4-oxo-6-deoxy-D-glucose <=> dTDP-3,4-dioxo-2,6-dideoxy-D-glucose. dTDP-4-oxo-6-deoxy-D-glucose <=> dTDP-3,4-dioxo-2,6-dideoxy-D-glucose + H2O (R05518, EC 4.2.1.159). Catalysed by dTDP-4-dehydro-6-deoxy-alpha-D-glucopyranose 2,3-dehydratase: B005_1432.
Step 2: dTDP-3,4-dioxo-2,6-dideoxy-D-glucose <=> dTDP-4-oxo-2,6-dideoxy-D-glucose. dTDP-3,4-dioxo-2,6-dideoxy-D-glucose + NADPH + H+ <=> dTDP-4-oxo-2,6-dideoxy-D-glucose + NADP+ (R05526, EC 1.1.1.384). Catalysed by dTDP-3,4-didehydro-2,6-dideoxy-alpha-D-glucose 3-reductase: B005_1464.
Step 3: dTDP-4-oxo-2,6-dideoxy-D-glucose <=> dTDP-4-oxo-2,3,6-trideoxy-D-glucose. dTDP-4-oxo-2,6-dideoxy-D-glucose + Reduced ferredoxin + H+ <=> dTDP-4-oxo-2,3,6-trideoxy-D-glucose + H2O + Oxidized ferredoxin (R08930, EC 4.2.1.164). Catalysed by dTDP-4-dehydro-2,6-dideoxy-D-glucose 3-dehydratase: ddhC (B005_1455).
Step 4: dTDP-4-oxo-2,3,6-trideoxy-D-glucose <=> dTDP-4-amino-2,3,4,6-tetradeoxy-D-glucose. Reaction R08931.
Step 5: dTDP-4-amino-2,3,4,6-tetradeoxy-D-glucose <=> dTDP-D-forosamine. Reaction R08932.

## Ergothioneine biosynthesis, bacteria, histidine => ergothioneine (module M01062, partly present)
Step 1: L-Glutamate + L-Cysteine => gamma-L-Glutamyl-L-cysteine. ATP + L-Glutamate + L-Cysteine <=> ADP + Orthophosphate + gamma-L-Glutamyl-L-cysteine (R00894, EC 6.3.2.2). Catalysed by glutamate---cysteine ligase: B005_3532.
Step 2: New starting compound: L-Histidine => Hercynine. L-Histidine + 3 S-Adenosyl-L-methionine + H+ <=> Hercynine + 3 S-Adenosyl-L-homocysteine (R01169, EC 2.1.1.44). Catalysed by L-histidine Nalpha-methyltransferase: B005_3535.
Step 3: gamma-L-Glutamyl-L-cysteine + Hercynine => gamma-L-Glutamyl-S-(hercyn-2-yl)-L-cysteine S-oxide. Hercynine + gamma-L-Glutamyl-L-cysteine + Oxygen <=> gamma-L-Glutamyl-S-(hercyn-2-yl)-L-cysteine S-oxide + H2O (R11013, EC 1.14.99.50). Catalysed by gamma-glutamyl hercynylcysteine S-oxide synthase: B005_3533.
Step 4: gamma-L-Glutamyl-S-(hercyn-2-yl)-L-cysteine S-oxide => S-(Hercyn-2-yl)-L-cysteine S-oxide. gamma-L-Glutamyl-S-(hercyn-2-yl)-L-cysteine S-oxide + H2O <=> S-(Hercyn-2-yl)-L-cysteine S-oxide + L-Glutamate (R11021, EC 3.5.1.118). Catalysed by gamma-glutamyl hercynylcysteine S-oxide hydrolase: B005_3534.
Step 5: S-(Hercyn-2-yl)-L-cysteine S-oxide => Ergothioneine. Reaction R11023.

## dTDP-L-Rha biosynthesis, Glc-1P => dTDP-L-Rha (module M00793, partly present)
Step 1: D-Glucose 1-phosphate <=> dTDP-glucose. dTTP + D-Glucose 1-phosphate <=> Diphosphate + dTDP-glucose (R02328, EC 2.7.7.24). Catalysed by glucose-1-phosphate thymidylyltransferase: B005_1447.
Step 2: dTDP-glucose <=> dTDP-4-oxo-6-deoxy-D-glucose. dTDP-glucose <=> dTDP-4-oxo-6-deoxy-D-glucose + H2O (R06513, EC 4.2.1.46). Catalysed by dTDP-glucose 4,6-dehydratase: rfbB (B005_1446).
Step 3: dTDP-4-oxo-6-deoxy-D-glucose <=> dTDP-4-dehydro-beta-L-rhamnose. Reaction R06514.
Step 4: dTDP-4-dehydro-beta-L-rhamnose <=> dTDP-L-rhamnose. Reaction R02777.

## Zeaxanthin biosynthesis, lycopene => beta-carotene => zeaxanthin (module M01045, partly present)
Step 1: Lycopene <=> gamma-Carotene (R05341, EC 5.5.1.19). Catalysed by lycopene beta-cyclase: B005_0704.
Step 2: gamma-Carotene <=> beta-Carotene (R03824, EC 5.5.1.19). Catalysed by lycopene beta-cyclase: B005_0704.
Step 3: beta-Carotene <=> beta-Cryptoxanthin. Reaction R07558.
Step 4: beta-Cryptoxanthin <=> Zeaxanthin. Reaction R07559.

## Further reactions
  7,9,12-Octaketide intermediate 3 <=> Octaketide bicyclic intermediate. 7,9,12-Octaketide intermediate 3 <=> Octaketide bicyclic intermediate + H2O (R09305, EC 4.-.-.-). Catalysed by cyclase: B005_3938.
  OPC8-CoA <=> trans-2-Enoyl-OPC8-CoA. OPC8-CoA + FAD <=> trans-2-Enoyl-OPC8-CoA + FADH2 (R07888, EC 1.3.3.6). Catalysed by acyl-CoA oxidase: B005_0176.
  3-Oxo-OPC8-CoA <=> OPC6-CoA. OPC6-CoA + Acetyl-CoA <=> CoA + 3-Oxo-OPC8-CoA (R07891, EC 2.3.1.16). Catalysed by acetyl-CoA acyltransferase: B005_5380.
  OPC6-CoA <=> trans-2-Enoyl-OPC6-CoA. OPC6-CoA + FAD <=> trans-2-Enoyl-OPC6-CoA + FADH2 (R07892, EC 1.3.3.6). Catalysed by acyl-CoA oxidase: B005_0176.
  3-Oxo-OPC6-CoA <=> OPC4-CoA. OPC4-CoA + Acetyl-CoA <=> CoA + 3-Oxo-OPC6-CoA (R07895, EC 2.3.1.16). Catalysed by acetyl-CoA acyltransferase: B005_5380.
  OPC4-CoA <=> trans-2-Enoyl-OPC4-CoA. OPC4-CoA + FAD <=> trans-2-Enoyl-OPC4-CoA + FADH2 (R07896, EC 1.3.3.6). Catalysed by acyl-CoA oxidase: B005_0176.
  3-Oxo-OPC4-CoA <=> (+)-7-Isojasmonic acid CoA. (+)-7-Isojasmonic acid CoA + Acetyl-CoA <=> CoA + 3-Oxo-OPC4-CoA (R07899, EC 2.3.1.16). Catalysed by acetyl-CoA acyltransferase: B005_5380.
  Acetyl-CoA <=> Acetoacetyl-CoA. 2 Acetyl-CoA <=> CoA + Acetoacetyl-CoA (R00238, EC 2.3.1.16, 2.3.1.9). Catalysed by acetyl-CoA C-acetyltransferase: B005_1317, B005_2871, B005_3229; acetyl-CoA acyltransferase: B005_5380.
  (S)-3-Hydroxy-3-methylglutaryl-CoA <=> (R)-Mevalonate. (R)-Mevalonate + CoA + 2 NAD+ <=> (S)-3-Hydroxy-3-methylglutaryl-CoA + 2 NADH + 2 H+ (R02081, EC 1.1.1.88). Catalysed by hydroxymethylglutaryl-CoA reductase: B005_5093.
  L-Prolyl-[pcp] <=> Pyrrole-2-carbonyl-[pcp]. L-Prolyl-[pcp] + 2 Electron-transferring flavoprotein <=> Pyrrole-2-carbonyl-[pcp] + 2 Reduced electron-transferring flavoprotein (R06747, EC 1.3.8.14). Catalysed by L-prolyl-PCP dehydrogenase: B005_4297.
  2-Methoxy-6-all-trans-polyprenyl-1,4-benzoquinol <=> 5-Methoxy-2-methyl-3-(all-trans-polyprenyl)benzene-1,4-diol. S-Adenosyl-L-methionine + 2-Methoxy-6-all-trans-polyprenyl-1,4-benzoquinol <=> S-Adenosyl-L-homocysteine + 5-Methoxy-2-methyl-3-(all-trans-polyprenyl)benzene-1,4-diol (R09737, EC 2.1.1.201). Catalysed by demethylmenaquinone methyltransferase / 2-methoxy-6-polyprenyl-1,4-benzoquinol methylase: B005_2608.
  D-Fructose 6-phosphate <=> D-Mannose 6-phosphate. D-Mannose 6-phosphate <=> D-Fructose 6-phosphate (R00772, EC 5.3.1.8). Catalysed by mannose-6-phosphate isomerase: manA (B005_0286).
  D-Mannose 6-phosphate <=> D-Mannose 1-phosphate (R01818, EC 5.4.2.8). Catalysed by phosphomannomutase: B005_0201; mannose-1-phosphate guanylyltransferase / phosphomannomutase: B005_4079.
  D-Mannose 1-phosphate <=> GDP-mannose. GTP + D-Mannose 1-phosphate <=> Diphosphate + GDP-mannose (R00885, EC 2.7.7.13). Catalysed by mannose-1-phosphate guanylyltransferase / phosphomannomutase: B005_4079.
  Anthranilate <=> Anthraniloyl-CoA. ATP + Anthranilate + CoA <=> AMP + Diphosphate + Anthraniloyl-CoA (R00982, EC 6.2.1.32). Catalysed by 2-aminobenzoate-CoA ligase: B005_0469.
  Anthraniloyl-CoA <=> 2-Methylquinolin-4-ol. Anthraniloyl-CoA + 2 Malonyl-CoA <=> 2-Methylquinolin-4-ol + 3 CO2 + 3 CoA (R12049, EC 2.3.1.-). Catalysed by acyl carrier protein: acpP (B005_5490).
  Indoleglycerol phosphate <=> Indole. Indoleglycerol phosphate <=> Indole + D-Glyceraldehyde 3-phosphate (R02340, EC 4.2.1.20). Catalysed by tryptophan synthase alpha chain: trpA; tryptophan synthase beta chain: trpB.
  L-Methionine <=> S-Adenosyl-L-methionine. Orthophosphate + Diphosphate + S-Adenosyl-L-methionine <=> ATP + L-Methionine + H2O (R00177, EC 2.5.1.6). Catalysed by S-adenosylmethionine synthetase: metK (B005_0052).
  dTDP-3-methyl-4-oxo-2,6-dideoxy-D-glucose <=> dTDP-3-methyl-4-oxo-2,6-dideoxy-L-allose (R08934, EC 5.1.3.-). Catalysed by NDP-hexose 5-epimerase: strM (B005_1454).
  dTDP-3,4-dioxo-2,6-dideoxy-D-glucose <=> dTDP-3-amino-2,3,6-trideoxy-4-keto-D-glucose. dTDP-3,4-dioxo-2,6-dideoxy-D-glucose + L-Glutamate <=> dTDP-3-amino-2,3,6-trideoxy-4-keto-D-glucose + 2-Oxoglutarate (R06631, EC 2.6.1.-). Catalysed by dTDP-3-amino-2,3,6-trideoxy-4-keto-D-glucose/dTDP-3-amino-3,4,6-trideoxy-alpha-D-glucose/dTDP-2,6-dideoxy-D-kanosamine transaminase: B005_1433.
  2,7-Dihydroxy-5-methyl-1-naphthoate <=> 2-Hydroxy-7-methoxy-5-methyl-1-naphthoate. S-Adenosyl-L-methionine + 2,7-Dihydroxy-5-methyl-1-naphthoate <=> S-Adenosyl-L-homocysteine + 2-Hydroxy-7-methoxy-5-methyl-1-naphthoate (R10963, EC 2.1.1.303). Catalysed by 2,7-dihydroxy-5-methyl-1-naphthoate 7-O-methyltransferase: dnrK (B005_2465).
  dTDP-3-oxo-4,6-dideoxy-D-glucose <=> dTDP-3-amino-3,4,6-trideoxy-D-glucose. dTDP-3-oxo-4,6-dideoxy-D-glucose + L-Glutamate <=> dTDP-3-amino-3,4,6-trideoxy-D-glucose + 2-Oxoglutarate (R06426, EC 2.6.1.106). Catalysed by dTDP-3-amino-2,3,6-trideoxy-4-keto-D-glucose/dTDP-3-amino-3,4,6-trideoxy-alpha-D-glucose/dTDP-2,6-dideoxy-D-kanosamine transaminase: B005_1433.
  dTDP-3-oxo-2,6-dideoxy-D-glucose <=> dTDP-2,6-dideoxy-D-kanosamine (R08928). Catalysed by dTDP-3-amino-2,3,6-trideoxy-4-keto-D-glucose/dTDP-3-amino-3,4,6-trideoxy-alpha-D-glucose/dTDP-2,6-dideoxy-D-kanosamine transaminase: B005_1433.
  delta-Carotene <=> alpha-Carotene (R06962, EC 5.5.1.19). Catalysed by lycopene beta-cyclase: B005_0704.
  Fe-coproporphyrin III <=> Heme. Fe-coproporphyrin III + 2 Hydrogen peroxide <=> Heme + 2 CO2 + 4 H2O (R11522, EC 1.3.98.5). Catalysed by hydrogen peroxide-dependent heme synthase: B005_5371.
  L-Arogenate <=> L-Phenylalanine. L-Arogenate <=> L-Phenylalanine + H2O + CO2 (R00691, EC 4.2.1.51, 4.2.1.91). Catalysed by cyclohexadienyl dehydratase: pheC; prephenate dehydratase: pheA.
  O-Acetyl-L-serine + Hydrogen sulfide <=> L-Cysteine. O-Acetyl-L-serine + Hydrogen sulfide <=> L-Cysteine + Acetate (R00897, EC 2.5.1.47). Catalysed by cysteine synthase: B005_0388, B005_4174.
  Acyl-carrier protein + Malonyl-CoA <=> Malonyl-[acyl-carrier protein]. Malonyl-CoA + Acyl-carrier protein <=> CoA + Malonyl-[acyl-carrier protein] (R01626, EC 2.3.1.39). Catalysed by [acyl-carrier-protein] S-malonyltransferase: B005_2045.
  Ultra-long-chain mono-unsaturated trans-2-enoyl-[acyl-carrier protein] <=> Ultra-long-chain mono-unsaturated acyl-[acyl-carrier protein]. Ultra-long-chain mono-unsaturated acyl-[acyl-carrier protein] + NAD+ <=> Ultra-long-chain mono-unsaturated trans-2-enoyl-[acyl-carrier protein] + NADH + H+ (R13269, EC 1.3.1.118). Catalysed by meromycolic acid enoyl-[acyl-carrier protein] reductase: B005_3507, inhA (B005_5318).
  Ultra-long-chain di-unsaturated trans-2-enoyl-[acyl-carrier protein] <=> Ultra-long-chain di-unsaturated acyl-[acyl-carrier protein]. Ultra-long-chain di-unsaturated acyl-[acyl-carrier protein] + NAD+ <=> Ultra-long-chain di-unsaturated trans-2-enoyl-[acyl-carrier protein] + NADH + H+ (R13273, EC 1.3.1.118). Catalysed by meromycolic acid enoyl-[acyl-carrier protein] reductase: B005_3507, inhA.
  Acetyl-CoA <=> Malonyl-CoA. ATP + Acetyl-CoA + HCO3- <=> ADP + Orthophosphate + Malonyl-CoA (R00742, EC 6.4.1.2). Catalysed by acetyl-CoA/propionyl-CoA/long-chain acyl-CoA carboxylase, biotin carboxylase, biotin carboxyl carrier protein: B005_1111.
  Acetaldehyde <=> Acetate. Acetaldehyde + NAD+ + H2O <=> Acetate + NADH + H+ (R00710, EC 1.2.1.3). Catalysed by aldehyde dehydrogenase (NAD+): B005_0205, B005_0518, B005_4874.
  Acetate <=> Acetyl-CoA. ATP + Acetate + CoA <=> AMP + Diphosphate + Acetyl-CoA (R00235, EC 6.2.1.1). Catalysed by acetyl-CoA synthetase: B005_1828, B005_3305, B005_4639.
  Propanoyl-CoA + Acetyl-CoA <=> 2-Methylacetoacetyl-CoA. Propanoyl-CoA + Acetyl-CoA <=> CoA + 2-Methylacetoacetyl-CoA (R00927, EC 2.3.1.16). Catalysed by acetyl-CoA acyltransferase: B005_5380.
  cis-beta-D-Glucosyl-2-hydroxycinnamate <=> cis-2-Hydroxycinnamate. cis-beta-D-Glucosyl-2-hydroxycinnamate + H2O <=> cis-2-Hydroxycinnamate + D-Glucose (R04998, EC 3.2.1.21). Catalysed by beta-glucosidase: bglB (B005_0683); beta-glucosidase: B005_3472.
  Acetaldehyde <=> Acetate. Acetaldehyde + NADP+ + H2O <=> Acetate + NADPH + H+ (R00711, EC 1.2.1.-). Catalysed by aldehyde dehydrogenase: thcA (B005_2471).
  Malonyl-CoA <=> Dodecanoyl-[acyl-carrier protein]. Malonyl-CoA + Acetyl-CoA <=> Dodecanoyl-[acyl-carrier protein] (R11671). Catalysed by 3-oxoacyl-[acyl-carrier protein] reductase: B005_1949, B005_2267, B005_3384, B005_3944, B005_4751, fabG1 (B005_5319); [acyl-carrier-protein] S-malonyltransferase: B005_2045.
  L-Aspartate <=> Oxaloacetate. L-Aspartate + 2-Oxoglutarate <=> Oxaloacetate + L-Glutamate (R00355, EC 2.6.1.1). Catalysed by aspartate aminotransferase: B005_2677, B005_3498.
  Phosphoenolpyruvate + Glycerone <=> Pyruvate + Glycerone phosphate (R01012, EC 2.7.1.121). Catalysed by phosphoenolpyruvate---glycerone phosphotransferase subunit DhaK: B005_2119.
  Glycerone phosphate <=> sn-Glycerol 1-phosphate. sn-Glycerol 1-phosphate + NAD+ <=> Glycerone phosphate + NADH + H+ (R05679, EC 1.1.1.261). Catalysed by glycerol-1-phosphate dehydrogenase [NAD(P)+]: B005_1036.
  Glycerone phosphate <=> sn-Glycerol 1-phosphate. sn-Glycerol 1-phosphate + NADP+ <=> Glycerone phosphate + NADPH + H+ (R05680, EC 1.1.1.261). Catalysed by glycerol-1-phosphate dehydrogenase [NAD(P)+]: B005_1036.
  Pyruvate <=> Phosphoenolpyruvate. ATP + Pyruvate + H2O <=> AMP + Phosphoenolpyruvate + Orthophosphate (R00199, EC 2.7.9.2). Catalysed by pyruvate, water dikinase: B005_4339.
  Pyruvate <=> Phosphoenolpyruvate. ATP + Pyruvate <=> ADP + Phosphoenolpyruvate (R00200, EC 2.7.1.40). Catalysed by pyruvate kinase: pyk (B005_3866).
  Pyruvate <=> Acetyl-CoA. Pyruvate + CoA + NAD+ <=> Acetyl-CoA + CO2 + NADH + H+ (R00209, EC 1.2.1.104). Catalysed by pyruvate dehydrogenase E1 component subunit alpha: B005_2063; pyruvate dehydrogenase E1 component subunit beta: B005_2062; dihydrolipoyl dehydrogenase: B005_0129, B005_1773; pyruvate dehydrogenase E2 component (dihydrolipoyllysine-residue acetyltransferase): B005_0130, B005_0131, B005_2061.
  Pyruvate <=> Acetyl-CoA. 2 Reduced ferredoxin + Acetyl-CoA + CO2 + 2 H+ <=> 2 Oxidized ferredoxin + Pyruvate + CoA (R01196, EC 1.2.7.11). Catalysed by 2-oxoglutarate/2-oxoacid ferredoxin oxidoreductase subunit alpha: B005_2653; 2-oxoglutarate/2-oxoacid ferredoxin oxidoreductase subunit beta: B005_2652.
  Oxaloacetate <=> Phosphoenolpyruvate. GTP + Oxaloacetate <=> GDP + Phosphoenolpyruvate + CO2 (R00431, EC 4.1.1.32). Catalysed by phosphoenolpyruvate carboxykinase (GTP): pckG (B005_1293).
  Oxaloacetate <=> Phosphoenolpyruvate. ITP + Oxaloacetate <=> IDP + Phosphoenolpyruvate + CO2 (R00726, EC 4.1.1.32). Catalysed by phosphoenolpyruvate carboxykinase (GTP): pckG.
  Dopamine <=> 3,4-Dihydroxyphenylacetaldehyde. Dopamine + H2O + Oxygen <=> 3,4-Dihydroxyphenylacetaldehyde + Ammonia + Hydrogen peroxide (R04300, EC 1.4.3.4). Catalysed by monoamine oxidase: B005_4112.
  4-Hydroxyphenylglyoxylate <=> L-4-Hydroxyphenylglycine. 4-Hydroxyphenylglyoxylate + L-Tyrosine <=> L-4-Hydroxyphenylglycine + 3-(4-Hydroxyphenyl)pyruvate (R06626, EC 2.6.1.103). Catalysed by (S)-3,5-dihydroxyphenylglycine transaminase: B005_2520.
  L-Tyrosine <=> 3-(4-Hydroxyphenyl)pyruvate. L-Tyrosine + 2-Oxoglutarate <=> 3-(4-Hydroxyphenyl)pyruvate + L-Glutamate (R00734, EC 2.6.1.1, 2.6.1.9). Catalysed by aspartate aminotransferase: B005_2677, B005_3498; histidinol-phosphate aminotransferase: B005_2221, B005_3834.
  all-trans-Neurosporene <=> beta-Zeacarotene (R04801, EC 5.5.1.19). Catalysed by lycopene beta-cyclase: B005_0704.
  Isopentenyl diphosphate + Geranyl diphosphate <=> 2-cis,6-trans-Farnesyl diphosphate. Geranyl diphosphate + Isopentenyl diphosphate <=> 2-cis,6-trans-Farnesyl diphosphate + Diphosphate (R08528, EC 2.5.1.68). Catalysed by short-chain Z-isoprenyl diphosphate synthase: uppS (B005_2900).
  Dimethylallyl diphosphate <=> tRNA containing 6-isopentenyladenosine. Dimethylallyl diphosphate + tRNA adenine <=> Diphosphate + tRNA containing 6-isopentenyladenosine (R01122, EC 2.5.1.75). Catalysed by tRNA dimethylallyltransferase: miaA (B005_3575).
  Dimethylallyl diphosphate <=> 1-Hydroxy-2-methyl-2-butenyl 4-diphosphate. Dimethylallyl diphosphate + 2 Oxidized ferredoxin + H2O <=> 1-Hydroxy-2-methyl-2-butenyl 4-diphosphate + 2 Reduced ferredoxin + 2 H+ (R08210, EC 1.17.7.4). Catalysed by 4-hydroxy-3-methylbut-2-en-1-yl diphosphate reductase: ispH.
  Menaquinone <=> Menaquinol. Menaquinone + H+ + NADH <=> Menaquinol + NAD+ (R02964, EC 1.6.5.2). Catalysed by NAD(P)H dehydrogenase (quinone): B005_4442; NAD(P)H dehydrogenase (quinone): B005_0071, B005_4992.
  6-Amino-6-deoxyfutalosine <=> Futalosine. 6-Amino-6-deoxyfutalosine + H2O <=> Futalosine + Ammonia (R10695, EC 3.5.4.40). Catalysed by aminodeoxyfutalosine deaminase: B005_1808.
  (2S,3S)-2,3-Dihydro-2,3-dihydroxybenzoate <=> 2,3-Dihydroxybenzoate. (2S,3S)-2,3-Dihydro-2,3-dihydroxybenzoate + NAD+ <=> 2,3-Dihydroxybenzoate + NADH + H+ (R01505, EC 1.3.1.28). Catalysed by 2,3-dihydro-2,3-dihydroxybenzoate dehydrogenase: dhbA (B005_4269).
  2,3-Dihydroxybenzoate <=> Enterochelin. 6 ATP + 3 2,3-Dihydroxybenzoate + 3 L-Serine <=> Enterochelin + 6 AMP + 6 Diphosphate (R07644, EC 6.3.2.14). Catalysed by 2,3-dihydroxybenzoate---[aryl-carrier protein] ligase: B005_4271.
  Phylloquinol <=> Phylloquinone. Phylloquinone + NADH + H+ <=> Phylloquinol + NAD+ (R03816, EC 1.6.5.2). Catalysed by NAD(P)H dehydrogenase (quinone): B005_4442; NAD(P)H dehydrogenase (quinone): B005_0071, B005_4992.
  L-Histidine <=> Histamine. L-Histidine <=> Histamine + CO2 (R01167, EC 4.1.1.22). Catalysed by histidine decarboxylase: B005_4073.
  2-Oxoglutarate <=> Succinyl-CoA. 2 Reduced ferredoxin + Succinyl-CoA + CO2 + 2 H+ <=> 2 Oxidized ferredoxin + 2-Oxoglutarate + CoA (R01197, EC 1.2.7.11, 1.2.7.3). Catalysed by 2-oxoglutarate/2-oxoacid ferredoxin oxidoreductase subunit alpha: B005_2653; 2-oxoglutarate/2-oxoacid ferredoxin oxidoreductase subunit beta: B005_2652.
  2-Oxoglutarate <=> Succinyl-CoA. 2-Oxoglutarate + CoA + NAD+ <=> Succinyl-CoA + CO2 + NADH + H+ (R08549, EC 1.2.1.105). Catalysed by dihydrolipoyl dehydrogenase: B005_0129, B005_1773; multifunctional 2-oxoglutarate metabolism enzyme: sucA (B005_0846).
  L-Glutamate <=> 2-Oxoglutarate. 2 L-Glutamate + NADP+ <=> L-Glutamine + 2-Oxoglutarate + NADPH + H+ (R00114, EC 1.4.1.13). Catalysed by glutamate synthase (NADPH) large chain: B005_3860; glutamate synthase (NADPH) small chain: gltD (B005_3861).
  L-Glutamate <=> L-Glutamyl 5-phosphate. ATP + L-Glutamate <=> ADP + L-Glutamyl 5-phosphate (R00239, EC 2.7.2.11). Catalysed by glutamate 5-kinase: proB (B005_0481).
  L-Glutamate <=> N-Acetyl-L-glutamate. Acetyl-CoA + L-Glutamate <=> CoA + N-Acetyl-L-glutamate (R00259, EC 2.3.1.1). Catalysed by amino-acid N-acetyltransferase: B005_2574; glutamate N-acetyltransferase / amino-acid N-acetyltransferase: B005_0022, argJ (B005_1386); N-acetylglutamate synthase: B005_0392.
  N-Acetyl-L-glutamate <=> N-Acetyl-L-glutamate 5-phosphate. ATP + N-Acetyl-L-glutamate <=> ADP + N-Acetyl-L-glutamate 5-phosphate (R02649, EC 2.7.2.8). Catalysed by acetylglutamate kinase: argB (B005_0021).
  L-Glutamate + L-Aspartate 4-semialdehyde <=> 2-Oxoglutarate + L-2,4-Diaminobutanoate (R06977, EC 2.6.1.76). Catalysed by diaminobutyrate-2-oxoglutarate transaminase: ectB (B005_2811).
  Uroporphyrinogen I <=> Coproporphyrinogen I. Uroporphyrinogen I <=> Coproporphyrinogen I + 4 CO2 (R04972, EC 4.1.1.37). Catalysed by uroporphyrinogen decarboxylase: hemE.
  Coproporphyrinogen III <=> Coproporphyrin III. Coproporphyrinogen III + 3 Oxygen <=> Coproporphyrin III + 3 Hydrogen peroxide (R04178, EC 1.3.3.15). Catalysed by protoporphyrinogen/coproporphyrinogen III oxidase: B005_4234, hemG.
  Protoporphyrin <=> Magnesium protoporphyrin. ATP + Protoporphyrin + Magnesium cation + H2O <=> ADP + Orthophosphate + Magnesium protoporphyrin + 2 H+ (R03877, EC 6.6.1.1). Catalysed by magnesium chelatase subunit D: B005_0630; magnesium chelatase subunit I: B005_2881.
  Heme <=> Heme O. Heme + H2O + trans,trans-Farnesyl diphosphate <=> Heme O + Diphosphate (R07411, EC 2.5.1.141). Catalysed by heme o synthase: cyoE (B005_5518).
  Heme <=> Biliverdin. Heme + 6 Reduced ferredoxin + 3 Oxygen + 6 H+ <=> Biliverdin + Fe2+ + CO + 6 Oxidized ferredoxin + 3 H2O (R11579, EC 1.14.15.20). Catalysed by heme oxygenase (biliverdin-producing, ferredoxin): B005_3314.
  3-Phospho-D-glycerate <=> 3-Phospho-D-glyceroyl phosphate. ATP + 3-Phospho-D-glycerate <=> ADP + 3-Phospho-D-glyceroyl phosphate (R01512, EC 2.7.2.3). Catalysed by phosphoglycerate kinase: B005_5574.
  3-Phospho-D-glycerate <=> 3-Phosphonooxypyruvate. 3-Phospho-D-glycerate + NAD+ <=> 3-Phosphonooxypyruvate + NADH + H+ (R01513, EC 1.1.1.95). Catalysed by D-3-phosphoglycerate dehydrogenase / 2-oxoglutarate reductase: serA (B005_3002).
  L-Serine <=> Pyruvate. L-Serine <=> Pyruvate + Ammonia (R00220, EC 4.3.1.17, 4.3.1.19). Catalysed by L-serine dehydratase: B005_3295; threonine dehydratase: B005_5063, B005_5153.
  L-Serine <=> O-Phospho-L-serine. O-Phospho-L-serine + H2O <=> L-Serine + Orthophosphate (R00582, EC 3.1.3.3). Catalysed by phosphoserine phosphatase: serB (B005_1819), B005_5039.
  O-Phospho-L-serine <=> 3-Phosphonooxypyruvate. O-Phospho-L-serine + 2-Oxoglutarate <=> 3-Phosphonooxypyruvate + L-Glutamate (R04173, EC 2.6.1.52). Catalysed by phosphoserine aminotransferase: B005_1328.
  L-Serine <=> L-Cysteine. L-Serine + Hydrogen sulfide <=> L-Cysteine + H2O (R00891, EC 4.2.1.22). Catalysed by cystathionine beta-synthase: B005_2873.
  L-Serine <=> L-Cystathionine. L-Serine + L-Homocysteine <=> L-Cystathionine + H2O (R01290, EC 4.2.1.22). Catalysed by cystathionine beta-synthase: B005_2873.
  L-Homocysteine <=> L-Methionine. 5-Methyltetrahydrofolate + L-Homocysteine <=> Tetrahydrofolate + L-Methionine (R00946, EC 2.1.1.13). Catalysed by 5-methyltetrahydrofolate--homocysteine methyltransferase: metH (B005_4142).
  2-(2'-Methylthio)ethylmalic acid <=> 3-(2'-Methylthio)ethylmalic acid (R08620, EC 4.2.1.170). Catalysed by 3-isopropylmalate/(R)-2-methylmalate dehydratase large subunit: leuC.
  2-Oxo-5-methylthiopentanoic acid <=> Homomethionine. 2-Oxo-5-methylthiopentanoic acid + L-Amino acid <=> Homomethionine + 2-Oxo acid (R08622, EC 2.6.1.-). Catalysed by branched-chain amino acid aminotransferase: B005_0231, ilvE.
  L-Homocysteine <=> L-Methionine. 5-Methyltetrahydropteroyltri-L-glutamate + L-Homocysteine <=> Tetrahydropteroyltri-L-glutamate + L-Methionine (R04405, EC 2.1.1.14). Catalysed by 5-methyltetrahydropteroyltriglutamate--homocysteine methyltransferase: B005_3718.
  L-Homocysteine <=> L-Methionine. S-Methyl-L-methionine + L-Homocysteine <=> 2 L-Methionine (R11063, EC 2.1.1.10). Catalysed by homocysteine S-methyltransferase: mmuM (B005_3791).
  D-Glycerate <=> 2-Phospho-D-glycerate. D-Glycerate + ATP <=> 2-Phospho-D-glycerate + ADP (R08572, EC 2.7.1.165). Catalysed by glycerate 2-kinase: B005_2358.
  2-Phospho-D-glycerate <=> Phosphoenolpyruvate. 2-Phospho-D-glycerate <=> Phosphoenolpyruvate + H2O (R00658, EC 4.2.1.11). Catalysed by enolase 1/2/3: eno (B005_2859).
  2-Phospho-D-glycerate <=> 3-Phospho-D-glycerate (R01518, EC 5.4.2.11). Catalysed by 2,3-bisphosphoglycerate-dependent phosphoglycerate mutase: gpmA (B005_1522).
  Ammonia <=> L-Glutamine. L-Glutamine + H2O <=> L-Glutamate + Ammonia (R00256, EC 3.5.1.2, 6.3.5.5). Catalysed by glutaminase: B005_2429, B005_4891; carbamoyl-phosphate synthase large subunit: carB, B005_0368; carbamoyl-phosphate synthase small subunit: carA; phosphoribosylformylglycinamidine synthase subunit PurQ / glutaminase: purQ (B005_1719).
  L-Proline <=> (S)-1-Pyrroline-5-carboxylate. L-Proline + NAD+ <=> (S)-1-Pyrroline-5-carboxylate + NADH + H+ (R01248, EC 1.5.1.2). Catalysed by pyrroline-5-carboxylate reductase: proC (B005_2588).
  L-Proline <=> (S)-1-Pyrroline-5-carboxylate. L-Proline + NADP+ <=> (S)-1-Pyrroline-5-carboxylate + NADPH + H+ (R01251, EC 1.5.1.2). Catalysed by pyrroline-5-carboxylate reductase: proC.
  L-Proline <=> (S)-1-Pyrroline-5-carboxylate. L-Proline + Quinone <=> (S)-1-Pyrroline-5-carboxylate + Hydroquinone (R01253, EC 1.5.5.2). Catalysed by proline dehydrogenase: B005_2868.
  ATP + Glycerol <=> ADP + sn-Glycerol 3-phosphate (R00847, EC 2.7.1.30). Catalysed by glycerol kinase: glpK (B005_0818).
  Links sn-Glycerol 3-phosphate and Glycerol. sn-Glycerol 3-phosphate + H2O <=> Glycerol + Orthophosphate (R00841, EC 3.1.3.21). Catalysed by glycerol-1-phosphatase: B005_5601.
  Links D-Glyceraldehyde and D-Glycerate. D-Glyceraldehyde + NAD+ + H2O <=> D-Glycerate + NADH + H+ (R01752, EC 1.2.1.3). Catalysed by aldehyde dehydrogenase (NAD+): B005_0205, B005_0518, B005_4874.
